# Cardiolipin Biosynthesis CL(22:5(4Z,7Z,10Z,13Z,16Z)/14:0/20:3(11Z,14Z,17Z)/18:1(9Z)) (SMP0673357)

Organism: Rattus norvegicus
Category: Metabolite Pathway / Metabolic
Propagated by homology from SMP022

## Description
Cardiolipin (CL) is an important component of the inner mitochondrial membrane where it constitutes about 20% of the total lipid composition. It is essential for the optimal function of numerous enzymes that are involved in mitochondrial energy metabolism (Wikipedia). Cardiolipin biosynthesis occurs mainly in the mitochondria, but there also exists an alternative synthesis route for CDP-diacylglycerol that takes place in the endoplasmic reticulum. This second route may supplement this pathway. All membrane-localized enzymes are coloured dark green in the image. First, dihydroxyacetone phosphate (or glycerone phosphate) from glycolysis is used by the cytosolic enzyme glycerol-3-phosphate dehydrogenase [NAD(+)] to synthesize sn-glycerol 3-phosphate. Second, the mitochondrial outer membrane enzyme glycerol-3-phosphate acyltransferase esterifies an acyl-group to the sn-1 position of sn-glycerol 3-phosphate to form 1-acyl-sn-glycerol 3-phosphate (lysophosphatidic acid or LPA). Third, the enzyme 1-acyl-sn-glycerol-3-phosphate acyltransferase converts LPA into phosphatidic acid (PA or 1,2-diacyl-sn-glycerol 3-phosphate) by esterifying an acyl-group to the sn-2 position of the glycerol backbone. PA is then transferred to the inner mitochondrial membrane to continue cardiolipin synthesis. Fourth, magnesium-dependent phosphatidate cytidylyltransferase catalyzes the conversion of PA into CDP-diacylglycerol. Fifth, CDP-diacylglycerol--glycerol-3-phosphate 3-phosphatidyltransferase synthesizes phosphatidylglycerophosphate (PGP). Sixth, phosphatidylglycerophosphatase and protein-tyrosine phosphatase dephosphorylates PGP to form phosphatidylglycerol (PG). Last, cardiolipin synthase catalyzes the synthesis of cardiolipin by transferring a phosphatidyl group from a second CDP-diacylglycerol to PG. It requires a divalent metal cation cofactor.

## References
PMID 15057822, PMID 22673903, PMID 15489334, PMID 15632090